photoautotrophy (WiFuchs/cvmax): Drug metabolism - other enzymes
Organism: an organism or community that the file does not name
10 reactions and 10 genes.
The model file names no subsystems; reactions are grouped by the subsystem or pathway that their identifiers have in BiGG, VMH, KEGG or MetaCyc, so a group may be only a fragment of its pathway.

1. 6-mercaptopurine phosphoribosyltransferase, EC 2.4.2.8
   6-Mercaptopurine + 5-Phospho-alpha-D-ribose 1-diphosphate -> 6-Thioinosine-5'-monophosphate + Diphosphate  (cytoplasm)
   Genes: augustus_masked_Scaffold_311-abinit-gene-0.9

2. 6-thioinosine 5'-monophosphate:NAD oxidoreductase, EC 1.1.1.205
   6-Thioinosine-5'-monophosphate + H2O + NAD+ -> 6-Thioxanthine 5'-monophosphate + H+ + NADH  (cytoplasm)
   Genes: genemark_Scaffold_1744-abinit-gene-0.8

3. 6-thioxanthine 5'-monophosphate:L-glutamine amido-ligase, EC 6.3.5.2
   6-Thioxanthine 5'-monophosphate + ATP + L-Glutamine + H2O -> 6-Thioguanosine monophosphate + AMP + L-Glutamate + 2 H+ + Diphosphate  (cytoplasm)
   Genes: maker_Scaffold_472-augustus-gene-0.38

4. thioguanine phosphoribosyltransferase, EC 2.4.2.8
   5-Phospho-alpha-D-ribose 1-diphosphate + Thioguanine -> 6-Thioguanosine monophosphate + Diphosphate  (cytoplasm)
   Genes: augustus_masked_Scaffold_311-abinit-gene-0.9

5. 5,6-dihydro-5-fluorouracil amidohydrolase, EC 3.5.2.2
   5,6-Dihydro-5-fluorouracil + H+ + H2O -> alpha-Fluoro-beta-ureidopropionic acid  (cytoplasm)
   Genes: maker_Scaffold_1280-augustus-gene-0.123

6. alpha-fluoro-beta-ureidopropionic acid amidohydrolase, EC 3.5.1.6
   alpha-Fluoro-beta-ureidopropionic acid + H+ + H2O -> alpha-Fluoro-beta-alanine + CO2 + Ammonium  (cytoplasm)
   Genes: maker_Scaffold_1288-snap-gene-0.24 or maker_Scaffold_2694-augustus-gene-0.11

7. 5-fluorouracil:NADP oxidoreductase, EC 1.3.1.2
   5-Fluorouracil + NADPH -> 5,6-Dihydro-5-fluorouracil + NADP+  (cytoplasm)
   Genes: maker_Scaffold_1105-augustus-gene-0.51

8. 5-fluorouracil phosphoribosyltransferase, EC 2.4.2.10
   5-Fluorouracil + 5-Phospho-alpha-D-ribose 1-diphosphate -> 5-Fluorouridine monophosphate + H+ + Diphosphate  (cytoplasm)
   Genes: genemark_Scaffold_756-abinit-gene-0.11

9. cytochrome P-450 reductase, cytosol, EC 1.6.2.4
   Oxidized flavoprotein (cytochrome P-450) + H+ + NADPH <-> Reduced flavoprotein (cytochrome P-450) + NADP+  (cytoplasm)
   Genes: genemark_Scaffold_763-abinit-gene-0.11

10. tegafur monooxygenase
   Reduced flavoprotein (cytochrome P-450) + H+ + O2 + Tegafur -> 5-Fluorouracil + Oxidized flavoprotein (cytochrome P-450) + H2O + Succinic aldehyde  (cytoplasm)
   Genes: genemark_Scaffold_2976-abinit-gene-0.2

Genes: maker_Scaffold_1280-augustus-gene-0.123, maker_Scaffold_1105-augustus-gene-0.51, genemark_Scaffold_756-abinit-gene-0.11, augustus_masked_Scaffold_311-abinit-gene-0.9, genemark_Scaffold_1744-abinit-gene-0.8, maker_Scaffold_472-augustus-gene-0.38, maker_Scaffold_1288-snap-gene-0.24, maker_Scaffold_2694-augustus-gene-0.11, genemark_Scaffold_763-abinit-gene-0.11, genemark_Scaffold_2976-abinit-gene-0.2